One subsystem of EMBL GEMs Cronobacter sakazakii ATCC 29544, a genome-scale metabolic model of Cronobacter sakazakii ATCC 29544: 24 reactions and 22 genes.
The model file names no subsystems; reactions are grouped by the subsystem or pathway that their identifiers have in BiGG, VMH, KEGG or MetaCyc, so a group may be only a fragment of its pathway.

- 5-amino-1-(5-phospho-D-ribosyl)imidazole-4-carboxylate <=> 5-phosphoribosyl-5-carboxyaminoimidazole in the cytosol. Phosphoribosylaminoimidazole carboxylase (mutase rxn) (EC 5.4.99.18), encoded by purE [WP_007891970_1].
- L-Aspartate + Carbamoyl phosphate => N-Carbamoyl-L-aspartate + H+ + Phosphate in the cytosol. Aspartate carbamoyltransferase (EC 2.1.3.2), encoded by pyrB [WP_004388681_1] or (pyrB [WP_004388681_1] and pyrI [WP_007891315_1]).
- (S)-Dihydroorotate + H2O <=> N-Carbamoyl-L-aspartate + H+ in the cytosol. Dihydroorotase (EC 3.5.2.3), encoded by pyrC [WP_007888958_1].
- ATP + L-Glutamine + H2O + UTP => ADP + CTP + L-Glutamate + 2 H+ + Phosphate in the cytosol. CTP synthase (glutamine) (EC 6.3.4.2), encoded by pyrG [WP_004386866_1].
- (S)-Dihydroorotate + Ubiquinone-8 => Orotate + Ubiquinol-8 in the cytosol. Dihydoorotic acid dehydrogenase (quinone8), encoded by WP_007898091.1.
- Orotidine 5'-phosphate + Diphosphate <=> Orotate + 5-Phospho-alpha-D-ribose 1-diphosphate in the cytosol. Orotate phosphoribosyltransferase (EC 2.4.2.10), encoded by pyrE [WP_007894831_1].
- L-Glutamine + H2O + 5-Phospho-alpha-D-ribose 1-diphosphate => L-Glutamate + Diphosphate + 5-Phospho-beta-D-ribosylamine in the cytosol. Glutamine phosphoribosyldiphosphate amidotransferase (EC 2.4.2.14), encoded by purF [WP_004386646_1].
- ATP + Glycine + 5-Phospho-beta-D-ribosylamine <=> ADP + N1-(5-Phospho-D-ribosyl)glycinamide + H+ + Phosphate in the cytosol. Phosphoribosylglycinamide synthase (EC 6.3.4.13), encoded by purD [WP_007896377_1].
- 10-Formyltetrahydrofolate + N1-(5-Phospho-D-ribosyl)glycinamide <=> N2-Formyl-N1-(5-phospho-D-ribosyl)glycinamide + H+ + 5,6,7,8-Tetrahydrofolate in the cytosol. Phosphoribosylglycinamide formyltransferase (EC 2.1.2.2), encoded by purN [WP_007900058_1].
- ATP + N2-Formyl-N1-(5-phospho-D-ribosyl)glycinamide + L-Glutamine + H2O => ADP + 2-(Formamido)-N1-(5-phospho-D-ribosyl)acetamidine + L-Glutamate + H+ + Phosphate in the cytosol. Phosphoribosylformylglycinamidine synthase (EC 6.3.5.3), encoded by WP_007897226.1.
- ATP + 2-(Formamido)-N1-(5-phospho-D-ribosyl)acetamidine => ADP + 5-amino-1-(5-phospho-D-ribosyl)imidazole + 2 H+ + Phosphate in the cytosol. Phosphoribosylaminoimidazole synthase (EC 6.3.3.1), encoded by purM [WP_007869947_1].
- 5-amino-1-(5-phospho-D-ribosyl)imidazole + ATP + Bicarbonate => 5-phosphoribosyl-5-carboxyaminoimidazole + ADP + H+ + Phosphate in the cytosol. Phosphoribosylaminoimidazole carboxylase (EC 6.3.4.18), encoded by purK [WP_007891969_1].
- 10-Formyltetrahydrofolate + 5-Amino-1-(5-Phospho-D-ribosyl)imidazole-4-carboxamide <=> 5-Formamido-1-(5-phospho-D-ribosyl)imidazole-4-carboxamide + 5,6,7,8-Tetrahydrofolate in the cytosol. Phosphoribosylaminoimidazolecarboxamide formyltransferase (EC 2.1.2.3), encoded by purH [WP_012126003_1].
- H2O + IMP <=> 5-Formamido-1-(5-phospho-D-ribosyl)imidazole-4-carboxamide in the cytosol. IMP cyclohydrolase (EC 3.5.4.10), encoded by purH [WP_012126003_1].
- ATP + Formate + N1-(5-Phospho-D-ribosyl)glycinamide => ADP + N2-Formyl-N1-(5-phospho-D-ribosyl)glycinamide + H+ + Phosphate in the cytosol. GAR transformylase-T (EC 2.1.2.-), encoded by purT [WP_029039195_1].
- (S)-Dihydroorotate + Menaquinone 8 => Menaquinol 8 + Orotate in the cytosol. Dihydroorotic acid (menaquinone-8), encoded by WP_007898091.1.
- H+ + Orotidine 5'-phosphate => CO2 + UMP in the cytosol. Orotidine-5'-phosphate decarboxylase (EC 4.1.1.23), encoded by WP_007901621.1.
- 5-amino-1-(5-phospho-D-ribosyl)imidazole-4-carboxylate + L-Aspartate + ATP => (S)-2-[5-Amino-1-(5-phospho-D-ribosyl)imidazole-4-carboxamido]succinate + ADP + H+ + Phosphate in the cytosol. Phosphoribosylaminoimidazolesuccinocarboxamide synthase (EC 6.3.2.6), encoded by purC [WP_007721240_1].
- (S)-2-[5-Amino-1-(5-phospho-D-ribosyl)imidazole-4-carboxamido]succinate <=> 5-Amino-1-(5-Phospho-D-ribosyl)imidazole-4-carboxamide + Fumarate in the cytosol. Adenylosuccinate lyase (EC 4.3.2.2), encoded by purB [WP_007901069_1].
- N6-(1,2-Dicarboxyethyl)-AMP <=> AMP + Fumarate in the cytosol. Adenylsuccinate lyase (EC 4.3.2.2), encoded by purB [WP_007901069_1].
- L-Aspartate + GTP + IMP => N6-(1,2-Dicarboxyethyl)-AMP + GDP + 2 H+ + Phosphate in the cytosol. Adenylosuccinate synthase (EC 6.3.4.4), encoded by CsakCS931_RS18740 [WP_004385298_1].
- GMP + 2 H+ + NADPH => IMP + NADP+ + Ammonium in the cytosol. GMP reductase (EC 1.7.1.7), encoded by CsakCS931_RS12505 [WP_007892866_1].
- H2O + IMP + NAD+ => H+ + NADH + Xanthosine 5'-phosphate in the cytosol. IMP dehydrogenase (EC 1.1.1.205), encoded by guaB [WP_004386985_1].
- ATP + L-Glutamine + H2O + Xanthosine 5'-phosphate => AMP + L-Glutamate + GMP + 2 H+ + Diphosphate in the cytosol. GMP synthase (EC 6.3.5.2), encoded by guaA [WP_007897290_1].

Subsystem: Purine and Pyrimidine Biosynthesis